Cardiolipin Biosynthesis CL(15:0/18:2(9Z,11Z)/i-24:0/25:0) (SMP0222024)

Organism: Homo sapiens
Category: Metabolite Pathway / Metabolic

Description:
Cardiolipin (CL) is an important component of the inner mitochondrial membrane where it constitutes about 20% of the total lipid composition. It is essential for the optimal function of numerous enzymes that are involved in mitochondrial energy metabolism (Wikipedia). Cardiolipin biosynthesis occurs mainly in the mitochondria, but there also exists an alternative synthesis route for CDP-diacylglycerol that takes place in the endoplasmic reticulum. This second route may supplement this pathway. All membrane-localized enzymes are coloured dark green in the image. First, dihydroxyacetone phosphate (or glycerone phosphate) from glycolysis is used by the cytosolic enzyme glycerol-3-phosphate dehydrogenase [NAD(+)] to synthesize sn-glycerol 3-phosphate. Second, the mitochondrial outer membrane enzyme glycerol-3-phosphate acyltransferase esterifies an acyl-group to the sn-1 position of sn-glycerol 3-phosphate to form 1-acyl-sn-glycerol 3-phosphate (lysophosphatidic acid or LPA). Third, the enzyme 1-acyl-sn-glycerol-3-phosphate acyltransferase converts LPA into phosphatidic acid (PA or 1,2-diacyl-sn-glycerol 3-phosphate) by esterifying an acyl-group to the sn-2 position of the glycerol backbone. PA is then transferred to the inner mitochondrial membrane to continue cardiolipin synthesis. Fourth, magnesium-dependent phosphatidate cytidylyltransferase catalyzes the conversion of PA into CDP-diacylglycerol. Fifth, CDP-diacylglycerol--glycerol-3-phosphate 3-phosphatidyltransferase synthesizes phosphatidylglycerophosphate (PGP). Sixth, phosphatidylglycerophosphatase and protein-tyrosine phosphatase dephosphorylates PGP to form phosphatidylglycerol (PG). Last, cardiolipin synthase catalyzes the synthesis of cardiolipin by transferring a phosphatidyl group from a second CDP-diacylglycerol to PG. It requires a divalent metal cation cofactor.

Reactions among these elements:
1. Dihydroxyacetone phosphate + NADH => Glycerol 3-phosphate + NAD; catalysed by Glycerol-3-phosphate dehydrogenase [NAD(+)], cytoplasmic (GPD1)
2. CDP-DG(15:0/15:0) + Glycerol 3-phosphate => PGP(15:0/15:0) + Cytidine monophosphate; catalysed by CDP-diacylglycerol--glycerol-3-phosphate 3-phosphatidyltransferase, mitochondrial

Proteins:
Glycerol-3-phosphate dehydrogenase [NAD(+)], cytoplasmic (GPD1, P21695); 1-Acyl-sn-glycerol-3-phosphate acyltransferase epsilon (AGPAT5, Q9NUQ2); Phosphatidate cytidylyltransferase 2 (CDS2, O95674); CDP-diacylglycerol--glycerol-3-phosphate 3-phosphatidyltransferase, mitochondrial (PGS1, Q32NB8); Phosphatidylglycerophosphatase and protein-tyrosine phosphatase 1 (PTPMT1, Q8WUK0); Cardiolipin synthase (CRLS1, Q9UJA2); Glycerol-3-phosphate acyltransferase

Genes in the diagram:
GPAM

Metabolites:
CDP-DG(15:0/15:0); Coenzyme A; Cytidine monophosphate; Cytidine triphosphate; Dihydroxyacetone phosphate; Glycerol 3-phosphate; Hydrogen Ion; LysoPA(15:0/0:0); NAD; NADH; Oleoyl-CoA; PA(15:0/15:0); PG(16:0/16:0); PGP(15:0/15:0); Phosphate; Pyrophosphate; Tetradecanoyl-CoA ; Water

References:
PMID 16678169, PMID 21173190, PMID 22409430, PMID 16460752, PMID 24549054, PMID 7772607, PMID 14702039, PMID 17974005